filtered-Reactions.tbl (DriesClose/Validation-PaRMMoSaHN): beta-D-glucuronide and D-glucuronate degradation
Organism: an organism or community that the file does not name
4 reactions and 1 gene.

- Glucuronate ⇌ D-Fructuronate in the cytosol. D-glucuronate aldose-ketose-isomerase (EC 5.3.1.12), encoded by MAHDIM_09190.
- beta-D-Glucuronic acid ⇌ D-Fructuronate in the cytosol. D-glucuronate aldose-ketose-isomerase (EC 5.3.1.12), encoded by MAHDIM_09190.
- D-Galacturonate ⇌ D-Tagaturonate in the cytosol. D-Galacturonate aldose-ketose-isomerase (EC 5.3.1.12), encoded by MAHDIM_09190.
- galacturonate ⇌ D-Tagaturonate in the cytosol. D-Galacturonate aldose-ketose-isomerase (EC 5.3.1.12), encoded by MAHDIM_09190.